One subsystem of Core_model_1_0_0_alpha (Subasree514/Flux_Simulations), a genome-scale metabolic model of an organism or community that the file does not name: 3 reactions.

reaction | equation | compartment | EC | gene rule | PMID
RXN0-5224:NIL | H2O + CARBON-DIOXIDE ⇌ H2CO3 + H+ | cytoplasm | 4.2.1.1 | - | -
RXN0-5224:NIL | H2O + CARBON-DIOXIDE ⇌ H+ + H2CO3 | mitochondrion | 4.2.1.1 | - | -
RXN0-5224:NIL | H2O + CARBON-DIOXIDE ⇌ H2CO3 + H+ | plastid | 4.2.1.1 | - | -

Subsystem: cyanate degradation